One subsystem of Lactobacillus plantarum strain 8 RA-3 (Tjmoutinho/Lactobacillus), a genome-scale metabolic model of Lactiplantibacillus plantarum: 10 reactions and 10 genes.
The model file names no subsystems; reactions are grouped by the subsystem or pathway that their identifiers have in BiGG, VMH, KEGG or MetaCyc, so a group may be only a fragment of its pathway.

1. sn-Glycero-3-phosphocholine glycerophosphohydrolase, EC 3.1.4.2, 3.1.4.46
   H2O + Glycerophosphocholine => H+ + Glycerol-3-phosphate + Choline  (cytosol)
   Genes: 1590_._172_._peg_._1141 or 1590_._172_._peg_._1557 or 1590_._172_._peg_._2477

2. sn-Glycerol-3-phosphate:oxygen 2-oxidoreductase, EC 1.1.3.21
   O2 + Glycerol-3-phosphate => H2O2 + Glycerone-phosphate  (cytosol)
   Genes: 1590_._172_._peg_._718

3. sn-Glycerol-3-phosphate:NADP+ 2-oxidoreductase, EC 1.1.1.94
   NADP + Glycerol-3-phosphate <=> NADPH + H+ + Glycerone-phosphate  (cytosol)
   Genes: 1590_._172_._peg_._63 or 1590_._172_._peg_._63

4. sn-Glycerol-3-phosphate:NAD+ 2-oxidoreductase, EC 1.1.1.8, 1.1.1.94
   NAD + Glycerol-3-phosphate <=> NADH + H+ + Glycerone-phosphate  (cytosol)
   Genes: 1590_._172_._peg_._63 or 1590_._172_._peg_._63

5. Acyl-CoA:glycerone-phosphate O-acyltransferase, EC 2.3.1.42
   Glycerone-phosphate + Acyl-CoA <=> CoA + Acylglycerone phosphate  (cytosol)
   Genes: 1590_._172_._peg_._1177

6. sn-Glycero-3-phosphoethanolamine glycerophosphohydrolase, EC 3.1.4.2, 3.1.4.46
   H2O + Glycerophosphoethanolamine <=> H+ + Glycerol-3-phosphate + Aminoethanol  (cytosol)
   Genes: 1590_._172_._peg_._1141 or 1590_._172_._peg_._1557 or 1590_._172_._peg_._2477

7. CTP:sn-glycerol-3-phosphate cytidylyltransferase, EC 2.7.7.39
   CTP + Glycerol-3-phosphate <=> PPi + CDPglycerol  (cytosol)
   Genes: 1590_._172_._peg_._763

8. ethanolamine ammonia-lyase (acetaldehyde-forming), EC 4.3.1.7
   Aminoethanol <=> NH3 + Acetaldehyde  (cytosol)
   Genes: 1590_._172_._peg_._2210

9. ATP:choline phosphotransferase, EC 2.7.1.32
   ATP + Choline <=> ADP + H+ + Phosphocholine  (cytosol)
   Genes: 1590_._172_._peg_._2331

10. CTP:ethanolamine-phosphate cytidylyltransferase, EC 2.7.7.14
   CTP + Phosphoethanolamine <=> PPi + CDPethanolamine  (cytosol)
   Genes: 1590_._172_._peg_._2560

Genes: 1590_._172_._peg_._2210, 1590_._172_._peg_._718, 1590_._172_._peg_._63, 1590_._172_._peg_._1141, 1590_._172_._peg_._1557, 1590_._172_._peg_._2477, 1590_._172_._peg_._2560, 1590_._172_._peg_._2331, 1590_._172_._peg_._1177, 1590_._172_._peg_._763

Subsystem: Glycerophospholipid metabolism